Cardiolipin Biosynthesis CL(a-13:0/i-15:0/i-13:0/i-16:0) (SMP0046358, PW047264)

Organism: Homo sapiens
Category: Disease

Description:
Cardiolipin (CL) is an important component of the inner mitochondrial membrane where it constitutes about 20% of the total lipid composition. It is essential for the optimal function of numerous enzymes that are involved in mitochondrial energy metabolism. (Wikipedia) Cardiolipin biosynthesis occurs mainly in the mitochondria, but there also exists an alternative synthesis route for CDP-diacylglycerol that takes place in the endoplasmic reticulum. This second route may supplement this pathway. All membrane-localized enzymes are coloured dark green in the image. First, dihydroxyacetone phosphate (or glycerone phosphate) from glycolysis is used by the cytosolic enzyme glycerol-3-phosphate dehydrogenase [NAD(+)] to synthesize sn-glycerol 3-phosphate. Second, the mitochondrial outer membrane enzyme glycerol-3-phosphate acyltransferase esterifies an acyl-group to the sn-1 position of sn-glycerol 3-phosphate to form 1-acyl-sn-glycerol 3-phosphate (lysophosphatidic acid or LPA). Third, the enzyme 1-acyl-sn-glycerol-3-phosphate acyltransferase converts LPA into phosphatidic acid (PA or 1,2-diacyl-sn-glycerol 3-phosphate) by esterifying an acyl-group to the sn-2 position of the glycerol backbone. PA is then transferred to the inner mitochondrial membrane to continue cardiolipin synthesis. Fourth, magnesium-dependent phosphatidate cytidylyltransferase catalyzes the conversion of PA into CDP-diacylglycerol. Fifth, CDP-diacylglycerol--glycerol-3-phosphate 3-phosphatidyltransferase synthesizes phosphatidylglycerophosphate (PGP). Sixth, phosphatidylglycerophosphatase and protein-tyrosine phosphatase dephosphorylates PGP to form phosphatidylglycerol (PG). Last, cardiolipin synthase catalyzes the synthesis of cardiolipin by transferring a phosphatidyl group from a second CDP-diacylglycerol to PG. It requires a divalent metal cation cofactor. Newly synthesized cardiolipins undergo remodeling, a process carried out by the enzyme tafazzin. A mutated tafazzin gene disrupts this post-synthetic remodeling and causes Barth syndrome (BTHS), an X-linked human disease (PMID: 16973164). BTHS patients seem to lack acyl specificity and consequently, many potential cardiolipin species can exist (PMID: 16226238).

Proteins:
Phosphatidate cytidylyltransferase 2 (CDS2, O95674); Cardiolipin synthase (CRLS1, Q9UJA2); CDP-diacylglycerol--glycerol-3-phosphate 3-phosphatidyltransferase, mitochondrial (PGS1, Q32NB8); Glycerol-3-phosphate acyltransferase 1, mitochondrial (GPAM, Q9HCL2); Glycerol-3-phosphate dehydrogenase [NAD(+)], cytoplasmic (GPD1, P21695); Phosphatidylglycerophosphatase and protein-tyrosine phosphatase 1 (PTPMT1, Q8WUK0); 1-acyl-sn-glycerol-3-phosphate acyltransferase epsilon (AGPAT5, Q9NUQ2)

Metabolites:
Anteisotridecanoyl-CoA; CDP-DG(a-13:0/i-15:0); CDP-DG(i-13:0/i-16:0); CL(a-13:0/i-15:0/i-13:0/i-16:0); Coenzyme A; Cytidine monophosphate; Cytidine triphosphate; Dihydroxyacetone phosphate; Glycerol 3-phosphate; Hydrogen Ion; Isopentadecanoyl-CoA; LPA(a-13:0/0:0); NAD; NADH; PA(a-13:0/i-15:0); PG(a-13:0/i-15:0); PGP(a-13:0/i-15:0); Phosphate; Pyrophosphate; Water

Reactions:
1. NADH + Dihydroxyacetone phosphate + Hydrogen Ion => NAD + Glycerol 3-phosphate; catalyst: Glycerol-3-phosphate dehydrogenase [NAD(+)], cytoplasmic (GPD1)
2. Anteisotridecanoyl-CoA + Glycerol 3-phosphate => Coenzyme A + LPA(a-13:0/0:0); catalyst: Glycerol-3-phosphate acyltransferase 1, mitochondrial (GPAM)
3. Isopentadecanoyl-CoA + LPA(a-13:0/0:0) => Coenzyme A + PA(a-13:0/i-15:0); catalyst: 1-acyl-sn-glycerol-3-phosphate acyltransferase epsilon (AGPAT5)
4. Cytidine triphosphate + PA(a-13:0/i-15:0) => CDP-DG(a-13:0/i-15:0) + Pyrophosphate; catalyst: Phosphatidate cytidylyltransferase 2 (CDS2); EC 2.7.7.41
5. CDP-DG(a-13:0/i-15:0) + Glycerol 3-phosphate => Cytidine monophosphate + PGP(a-13:0/i-15:0); catalyst: CDP-diacylglycerol--glycerol-3-phosphate 3-phosphatidyltransferase, mitochondrial (PGS1); EC 2.7.8.5
6. Water + PGP(a-13:0/i-15:0) => PG(a-13:0/i-15:0) + Phosphate; catalyst: Phosphatidylglycerophosphatase and protein-tyrosine phosphatase 1 (PTPMT1)
7. CDP-DG(i-13:0/i-16:0) + PG(a-13:0/i-15:0) => Cytidine monophosphate + CL(a-13:0/i-15:0/i-13:0/i-16:0); catalyst: Cardiolipin synthase (CRLS1)

Linked pathways:
Glycolysis via Dihydroxyacetone phosphate

References:
PMID 16678169, PMID 21173190, PMID 22409430, PMID 18238778, PMID 16460752, PMID 24549054, PMID 7772607, PMID 14702039, PMID 17974005